One subsystem of matlab (sysbiolux/ISB705MetabolicNetworkModeling), a genome-scale metabolic model of Homo sapiens: 4 reactions and 1 gene.

1. 1-Alpha-Vitamin D-25-Hydroxylase (D3), EC 1.14.13.126
   Oxygen + Hydrogen Ion + NADPH + Calcidiol → Secalciferol + H2O + NADP  (mitochondrion)
   Genes: CYP24A1

2. Previtamin D3 Formation
   7-Dehydrocholesterol ⇌ Previtamin D3  (cytosol)

3. Vitamin D3 Formation
   Previtamin D3 ⇌ Vitamin D3  (cytosol)

4. RE1303C, EC 1.11.1.7
   Hydrogen Ion + NADPH + Oxygen + Vitamin D3 → Calcidiol + H2O + NADP  (cytosol)

Subsystem: Vitamin D metabolism